Ubiquinone and other terpenoid-quinone biosynthesis in Streptococcus pyogenes SSI-1
Subsystem of 193567.3 (emmamglass/PATHGENN), a genome-scale metabolic model of Streptococcus pyogenes SSI-1. It holds 8 reactions and 3 genes.
The model file names no subsystems; reactions are grouped by the subsystem or pathway that their identifiers have in BiGG, VMH, KEGG or MetaCyc, so a group may be only a fragment of its pathway.
Identifiers like blau:DQQ01_10870 are KEGG genes, often of other species, which seem to stand in for this genome's matching genes.

- 2-Octaprenyl-3-methyl-5-hydroxy-6-methoxy-1,4-benzoquinone + S-Adenosyl-L-methionine <-> Ubiquinone-8 + S-Adenosyl-homocysteine + 3 H+ in the cytosol. R05614 (EC 2.1.1.64), encoded by blau:DQQ01_10870.
- 2-Octaprenyl-6-hydroxyphenol + S-Adenosyl-L-methionine <-> 2-Octaprenyl-6-methoxyphenol + S-Adenosyl-homocysteine + H+ in the cytosol. S-Adenosyl-L-Methionine:3-(All-Trans-Octaprenyl)Benzene-1,2-Diol 2-O-Methyltransferase (EC 2.1.1.222), encoded by blau:DQQ01_10870.
- 3-Polyprenylcatechol + S-Adenosyl-L-methionine <-> 2-Polyprenyl-6-methoxyphenol + S-Adenosyl-homocysteine + H+ in the cytosol. S-Adenosyl-L-Methionine:3-Polyprenylcatechol 1-O-Methyltransferase; (EC 2.1.1.-, 2.1.1.222), encoded by blau:DQQ01_10870.
- 2-Polyprenyl-3-methyl-5-hydroxy-6-methoxy-1,4-benzoquinone + S-Adenosyl-L-methionine <-> Q + S-Adenosyl-homocysteine in the cytosol. R08781 (EC 2.1.1.114, 2.1.1.64), encoded by blau:DQQ01_10870.
- L-Tyrosine + 2-Oxoglutarate <-> p-hydroxyphenylpyruvate + L-Glutamate in the cytosol. Tyrosine Transaminase (EC 2.6.1.1, 2.6.1.5, 2.6.1.57), encoded by mdv:C5Q96_00430.
- O2 + p-hydroxyphenylpyruvate -> Homogentisate + CO2 in the cytosol. 4-Hydroxyphenylpyruvate:Oxygen Oxidoreductase (Hydroxylating,Decarboxylating) (EC 1.13.11.27), no gene assigned.
- delta-Tocopherol + S-Adenosyl-L-methionine -> beta-Tocopherol + S-Adenosyl-homocysteine + H+ in the cytosol. RXN-2562 (EC 2.1.1.95), encoded by cyb:CYB_2403.
- gamma-Tocopherol + S-Adenosyl-L-methionine -> Vitamin E + S-Adenosyl-homocysteine + H+ in the cytosol. S-adenosyl-L-methionine:gamma-tocopherol 5-O-methyltransferase (EC 2.1.1.95), encoded by cyb:CYB_2403.